One subsystem of SRR9222001.asm1 (Gibbons-Lab/2021_microbiome_course_data), a genome-scale metabolic model of an organism or community that the file does not name: 10 reactions and 6 genes.
The model file names no subsystems; reactions are grouped by the subsystem or pathway that their identifiers have in BiGG, VMH, KEGG or MetaCyc, so a group may be only a fragment of its pathway.

reaction | equation | compartment | EC | gene rule | PMID
DGTP:pyruvate 2-O-phosphotransferase, cytosol | DGDP + H+ + Phosphoenolpyruvate -> DGTP + Pyruvate | cytosol | 2.7.1.40 | k141_285_88 | -
ANTDR | ATP + Reduced FMN -> DATP + FMN C17H19N4O9P + H2O | cytosol | - | k141_277_205 | -
AP3S | ADP + ATP + 4 H+ -> P1,P3-Bis(5-adenosyl) triphosphate + Diphosphate | cytosol | - | k141_40_225 | -
TPHAP | H2O + P1,P3-Bis(5-adenosyl) triphosphate -> ADP + AMP + 5 H+ | cytosol | - | - | -
ATAH_1 | Allantoate + H2O <-> (-)-Ureidoglycolate + Urea | cytosol | - | - | -
GDPDPKE | ATP + GTP + 6 H+ -> AMP + PppGpp | cytosol | - | k141_154_31 | -
PPGPPDPE | H2O + PppGpp -> GTP + 7 H+ + Diphosphate | cytosol | - | k141_154_31 | -
Nucleoside diphosphate kinase  ATPIDP | ATP + IDP <-> ADP + ITP | cytosol | 2.7.4.6 | k141_195_158 or k141_233_54 | -
RNTR2_2 | Reduced FMN + GTP -> DGTP + FMN C17H19N4O9P + H2O | cytosol | - | k141_277_205 | -
DATP:pyruvate O2-phosphotransferase Purine metabolism EC:2.7.1.40 | DADP + H+ + Phosphoenolpyruvate -> DATP + Pyruvate | cytosol | 2.7.1.40 | k141_285_88 | -

Genes: k141_285_88, k141_277_205, k141_40_225, k141_154_31, k141_195_158, k141_233_54

Subsystem: Purine metabolism